AGORA2 Streptococcus agalactiae GB00111: Alanine and aspartate metabolism
Organism: Streptococcus agalactiae GB00111
8 reactions and 8 genes.

- L-alanine <-> D-alanine in the cytosol. Alanine Racemase (EC 5.1.1.1), encoded by 1154902.3.1686.peg.
- 2 D-alanine + ATP -> ADP + D-Alanyl-D-alanine + H+ + phosphate in the cytosol. D-alanine--D-alanine ligase (EC 6.3.2.4), no gene assigned.
- N-acetyl-L-aspartate(2-) + H2O -> Acetate + L-aspartate in the cytosol. N-Acetyl-L-Aspartate Amidohydrolase (EC 3.5.1.15), encoded by SAG0311_RS112970.
- L-aspartate + ATP + L-citrulline <-> AMP + N(omega)-(L-Arginino)succinate + H+ + Diphosphate in the cytosol. argininosuccinate synthase, reversible (EC 6.3.4.5), encoded by 1154902.3.1251_23.peg.
- N(omega)-(L-Arginino)succinate <-> L-arginine + Fumarate in the cytosol. Argininosuccinate Lyase (EC 4.3.2.1), encoded by 1154902.3.1250_26.peg or 1154902.3.640_25.peg.
- L-aspartate + ATP + Ammonium -> AMP + L-asparagine + H+ + Diphosphate in the cytosol. asparagine synthetase (EC 6.3.1.1), encoded by 1154902.3.1558.peg.
- L-asparagine + H2O -> L-aspartate + Ammonium in the cytosol. L-Asparagine Amidohydrolase / Cyanoamino Acid Metabolism / Nitrogen Metabolism Ec:3.5.1.1 Ec:3.5.1.38, encoded by 1154902.3.1691_15.peg.
- 2-Oxoglutarate + L-aspartate <-> L-glutamate + Oxaloacetate in the cytosol. Aspartate Transaminase (EC 2.6.1.1), encoded by 1154902.3.72.peg.